Organism: Saccharomyces cerevisiae
Category: Metabolite Pathway / Metabolic

## Steps
1. Hydrogen Ion + Glycerone phosphate + NADPH => NADP + Glycerol 3-phosphate
2. (2E)-Hexadecenoyl-CoA + Glycerol 3-phosphate => Coenzyme A + 1-palmitoylglycerol 3-phosphate; catalyst: Glycerol-3-phosphate O-acyltransferase (GPT2, SCT1)
3. Palmityl-CoA + 1-palmitoylglycerol 3-phosphate => Coenzyme A + PA(14:0/14:1(11Z)); catalyst: oleoyl-CoA: lysophosphatidate acyltransferase (LOA1, ALE1, TGL4, SLC1, TGL5)
4. Transport: PA(14:0/14:1(11Z)) [Mitochondrial Outer Membrane] => PA(14:0/14:1(11Z)) [Inner Membrane]; transporter: Ups1/Mdm35p heterodimer (UPS1, MDM35)
5. Transport: PA(14:0/14:1(11Z)) [Endoplasmic Reticulum] => PA(14:0/14:1(11Z)) [Mitochondrial Outer Membrane]; transporter: ERMES COMPLEX (MMM1, MDM12, MDM10, MDM34)
6. PA(14:0/14:1(11Z)) + Cytidine triphosphate + Hydrogen Ion => CDP-DG(14:0/14:1(11Z)) + Pyrophosphate; catalyst: Phosphatidate cytidylyltransferase (CDS1, TAM41); EC 2.7.7.41
7. CDP-DG(14:0/14:1(11Z)) + Glycerol 3-phosphate => Cytidine monophosphate + PGP(16:0/16:0) + Hydrogen Ion; catalyst: CDP-diacylglycerol--glycerol-3-phosphate 3-phosphatidyltransferase (PGS1); EC 2.7.8.5
8. Water + PGP(16:0/16:0) => PG(16:0/16:0) + Phosphate; catalyst: Phosphatidylglycerophosphatase GEP4, mitochondrial (GEP4); EC 3.1.3.27
9. PG(16:0/16:0) + CDP-DG(16:1(9Z)/28:1(11Z)) => Cytidine monophosphate + Hydrogen Ion + CL(14:0/14:1(11Z)/16:1(9Z)/28:1(11Z)); catalyst: Cardiolipin synthase (CMP-forming) (CRD1); EC 2.7.8.41
10. CL(14:0/14:1(11Z)/16:1(9Z)/28:1(11Z)) => CL(14:0/14:1(11Z)/16:1(9Z)/28:1(11Z)) (the change is not specified)
11. CL(14:0/14:1(11Z)/16:1(9Z)/28:1(11Z)) => 1-MLCL(0:0/16:0/16:0/16:0); catalyst: lipase Cldp1 (CENPK1137D_3078)
12. 1-MLCL(0:0/16:0/16:0/16:0) => 2-MLCL(16:0/16:0/16:0/0:0)
13. 2-MLCL(16:0/16:0/16:0/0:0) => 2-MLCL(16:0/16:0/16:0/0:0) (the change is not specified)
14. 2-MLCL(16:0/16:0/16:0/0:0) => CL(14:0/14:1(11Z)/16:1(9Z)/28:1(11Z)); catalyst: transacylase Taz1p (CENPK1137D_1833)

## Proteins
Glycerol-3-phosphate O-acyltransferase 2 (GPT2, P36148); Glycerol-3-phosphate O-acyltransferase 1 (SCT1, P32784); acyl-CoA:lyso-phospholipid acyltransferase (ALE1, Q08548); Probable 1-acyl-sn-glycerol-3-phosphate acyltransferase (SLC1, P33333); Lipase 4 (TGL4, P36165); Lysophosphatidic acid:oleoyl-CoA acyltransferase 1 (LOA1, Q06508); Lipase 5 (TGL5, Q12043); CDP-diacylglycerol--glycerol-3-phosphate 3-phosphatidyltransferase (PGS1, P25578); Phosphatidate cytidylyltransferase, mitochondrial (TAM41, P53230); Phosphatidylglycerophosphatase GEP4, mitochondrial (GEP4, P38812); Protein UPS1, mitochondrial (UPS1, Q05776); Mitochondrial distribution and morphology protein 34 (MDM34, P53083); Phosphatidate cytidylyltransferase (CDS1, P38221); Mitochondrial distribution and morphology protein 35 (MDM35, O60200); Maintenance of mitochondrial morphology protein 1 (MMM1, P41800); Mitochondrial distribution and morphology protein 10 (MDM10, P18409); Mitochondrial distribution and morphology protein 12 (MDM12, Q92328); Cardiolipin synthase (CMP-forming) (CRD1, Q07560); lipase Cldp1 (CENPK1137D_3078, N1P9W4); transacylase Taz1p (CENPK1137D_1833, N1NWI7)

## Metabolites
(2E)-Hexadecenoyl-CoA; 1-MLCL(0:0/16:0/16:0/16:0); 1-palmitoylglycerol 3-phosphate; 2-MLCL(16:0/16:0/16:0/0:0); CDP-DG(14:0/14:1(11Z)); CDP-DG(16:1(9Z)/28:1(11Z)); CL(14:0/14:1(11Z)/16:1(9Z)/28:1(11Z)); Coenzyme A; Cytidine monophosphate; Cytidine triphosphate; Glycerol 3-phosphate; Glycerone phosphate; Hydrogen Ion; NADP; NADPH; PA(14:0/14:1(11Z)); PG(16:0/16:0); PGP(16:0/16:0); Palmityl-CoA; Phosphate; Pyrophosphate; Water

## Summary
The biosynthesis of cardiolipin (CL) begins in the endoplasmic reticulum. Glycerone phosphate interacts with an NADPH resulting in the release of NADP and glycerol 3-phosphate. Glycerol 3-phosphate reacts with glycerol-3-phosphate O-acyltransferase resulting in the release of 1-acyl-sn-glycerol 3-phosphate (lysophosphatidic acid or LysoPA). The resulting compound reacts with an acyl-CoA via lysophosphatidate acyltransferase, resulting in the release of a phosphatidic acid (PA or 1,2-diacyl-sn-glycerol 3-phosphate). Phosphatidic acid is transported to the mitochondrial outer membrane. Once in, it gets transported into the mitochondrial inner membrane. The phosphatidic acid reacts with cytidine triphosphate through a phosphatidate cytidyltransferase resulting in the release of a CDP-diacylglycerol (CDP-DG). The resulting compound reacts with a glycerol 3-phosphate through a CDP-diacylglycerol-glycerol-3-phosphate 3-phosphatidyltransferase resulting in the release of cytidine monophosphate and phosphatidylglycerophosphate (PGP). PGP reacts with phosphatidylglycerophosphatase GEP4 resulting in the release of phosphatidylglycerol (PG). PG reacts with a CDP-DG through a cardiolipin synthase resulting in the release of CL and cytidine monophosphate. Cardiolipin remodelling begins with the removal of an acyl chain to form 1-monolysocardiolipin (1-MLCL) via the lipase Cld1p. This is followed by the enzyme Taz1p transferring an acyl chain from a phospholipid (e.g. phosphatidylcholine) to reform cardiolipin.

## References
PMID 8196651, PMID 7961476, PMID 15210723, PMID 7476212, PMID 8789261, PMID 9169874, PMID 11544256, PMID 8196765, PMID 24374639, PMID 7608137, PMID 1332308, PMID 8972579, PMID 8203164

Pathway: Cardiolipin Biosynthesis CL(14:0/14:1(11Z)/16:1(9Z)/28:1(11Z)) (SMP0007536, PW008394)